One subsystem of Path2Models BMID000000140935, a genome-scale metabolic model of Oceanobacillus iheyensis (strain DSM 14371 / JCM 11309 / KCTC 3954 / HTE831): 3 reactions and 3 genes.
The model assigns no subsystems; reactions are grouped by the KEGG pathway of their KEGG reaction, so a group may be only a fragment of its pathway. Arrows are two-way because the pipeline did not curate directions.

1. retinol:NAD+ oxidoreductase, EC 1.1.1.1, 1.1.1.105
   H(+) + NADH(2-) + retinal <=> all-trans-retinol + NAD(+)  (intracellular)
   Genes: OB2738 or OB2801

2. retinol: NADP+ oxidoreductase, EC 1.1.1.-, 1.1.1.105, 1.1.1.300
   H(+) + retinal + NADPH <=> all-trans-retinol + NADP(+)  (intracellular)
   Genes: OB2738 or OB2801

3. retinyl-palmitate palmitohydrolase, EC 3.1.1.-, 3.1.1.1, 3.1.1.13, 3.1.1.21, 3.1.1.3, 3.1.1.64
   H2O + all-trans-retinyl palmitate <=> H(+) + palmitate + all-trans-retinol  (intracellular)
   Genes: MetaCyc_GI2A_2512_MONOMER

Subsystem: Retinol metabolism